Brevibacillus_laterosporus_GI-9_SEED_model (opencobra/COBRA.papers): Valine, leucine and isoleucine degradation
Organism: Brevibacillus laterosporus
22 reactions and 17 genes.
The model file names no subsystems; reactions are grouped by the subsystem or pathway that their identifiers have in BiGG, VMH, KEGG or MetaCyc, so a group may be only a fragment of its pathway.

1. (2S,3S)-3-hydroxy-2-methylbutanoyl-CoA:NAD+ oxidoreductase (rxn02933_c0), EC 1.1.1.178, 1.1.1.35
   NAD + 2-methyl-3-hydroxy-butyryl-CoA ⇌ NADH + H+ + 2-Methylacetoacetyl-CoA  (cytosol_0)
   Genes: BLGI_RS07190 and BLGI_RS07190

2. acetyl CoA propanoyl CoA 2 C acetyltransferase (rxn00676_c0), EC 2.3.1.16, 2.3.1.9
   Acetyl-CoA + Propionyl-CoA ⇌ CoA + 2-Methylacetoacetyl-CoA  (cytosol_0)
   Genes: BLGI_RS10780 or (BLGI_RS07185 or BLGI_RS00375 or BLGI_RS10940)

3. 2 methylpropanoyl CoA enzyme N6 dihydrolipoyllysine S 2 methylpropanoyltransferase (rxn01925_c0), EC 2.3.1.168
   Dihydrolipoamide + Isobutyryl-CoA ⇌ CoA + S-(2-Methylpropionyl)-dihydrolipoamide  (cytosol_0)
   Genes: BLGI_RS18520

4. rxn07431 (rxn07431_c0), EC 1.2.4.4
   Lipoamide + 2-Methyl-1-hydroxypropyl-TPP ⇌ TPP + S-(2-Methylpropionyl)-dihydrolipoamide  (cytosol_0)
   Genes: BLGI_RS18530 and BLGI_RS18525

5. rxn07434 (rxn07434_c0), EC 1.2.4.4
   TPP + H+ + 3MOP → CO2 + 2-Methyl-1-hydroxybutyl-TPP  (cytosol_0)
   Genes: BLGI_RS18530 and BLGI_RS18525

6. rxn07435 (rxn07435_c0), EC 1.2.4.4
   Lipoamide + 2-Methyl-1-hydroxybutyl-TPP ⇌ TPP + S-(2-Methylbutanoyl)-dihydrolipoamide-E  (cytosol_0)
   Genes: BLGI_RS18525 and BLGI_RS18530

7. rxn07433 (rxn07433_c0), EC 1.2.4.4
   Lipoamide + 3-Methyl-1-hydroxybutyl-TPP ⇌ TPP + S-(3-Methylbutanoyl)-dihydrolipoamide-E  (cytosol_0)
   Genes: BLGI_RS18530 and BLGI_RS18525

8. rxn07430 (rxn07430_c0), EC 1.2.4.4
   TPP + H+ + 3-Methyl-2-oxobutanoate → CO2 + 2-Methyl-1-hydroxypropyl-TPP  (cytosol_0)
   Genes: BLGI_RS18530 and BLGI_RS18525

9. rxn07432 (rxn07432_c0), EC 1.2.4.4
   TPP + H+ + 4MOP → CO2 + 3-Methyl-1-hydroxybutyl-TPP  (cytosol_0)
   Genes: BLGI_RS18530 and BLGI_RS18525

10. 3 methylbutanoyl CoA enzyme N6 dihydrolipoyllysine S 3 methylbutanoyltransferase (rxn06586_c0), EC 2.3.1.168
   Dihydrolipoamide + Isovaleryl-CoA ⇌ CoA + S-(3-Methylbutanoyl)-dihydrolipoamide-E  (cytosol_0)
   Genes: BLGI_RS18520

11. S 2 methylbutanoyl CoA enzyme N6 dihydrolipoyllysine S 2 methylbutanoyltransferase (rxn06335_c0), EC 2.3.1.168
   Dihydrolipoamide + 2-Methylbutyryl-CoA ⇌ CoA + S-(2-Methylbutanoyl)-dihydrolipoamide-E  (cytosol_0)
   Genes: BLGI_RS18520

12. S 3 Hydroxy 3 methylglutaryl CoA hydro lyase trans 3 methylglutaconyl CoA forming (rxn01504_c0), EC 4.2.1.18
   HMG-CoA ⇌ H2O + 3-Methylglutaconyl-CoA  (cytosol_0)
   Genes: BLGI_RS11855

13. 3-Methylcrotonoyl-CoA:carbon-dioxide ligase (ADP-forming) (rxn02889_c0), EC 6.4.1.4
   ATP + H2CO3 + Dimethylacryloyl-CoA ⇌ ADP + Phosphate + H+ + 3-Methylglutaconyl-CoA  (cytosol_0)
   Genes: unknown gene and BLGI_RS11860

14. L-Isoleucine:2-oxoglutarate aminotransferase (rxn01575_c0), EC 2.6.1.42
   2-Oxoglutarate + L-Isoleucine ⇌ L-Glutamate + 3MOP  (cytosol_0)
   Genes: BLGI_RS22385

15. L-Valine:2-oxoglutarate aminotransferase (rxn00903_c0), EC 2.6.1.42, 2.6.1.6
   2-Oxoglutarate + L-Valine ⇌ L-Glutamate + 3-Methyl-2-oxobutanoate  (cytosol_0)
   Genes: BLGI_RS22385

16. L-Leucine:2-oxoglutarate aminotransferase (rxn00806_c0), EC 2.6.1.42, 2.6.1.6, 2.6.1.67
   2-Oxoglutarate + L-Leucine ⇌ L-Glutamate + 4MOP  (cytosol_0)
   Genes: BLGI_RS22385

17. L-leucine:NAD+ oxidoreductase(deaminating) (rxn00804_c0), EC 1.4.1.9
   H2O + NAD + L-Leucine ⇌ NADH + NH3 + H+ + 4MOP  (cytosol_0)
   Genes: BLGI_RS18540

18. L-Valine:NAD+ oxidoreductase(deaminating) (rxn01045_c0), EC 1.4.1.-, 1.4.1.23, 1.4.1.9
   H2O + NAD + L-Valine ⇌ NADH + NH3 + H+ + 3-Methyl-2-oxobutanoate  (cytosol_0)
   Genes: BLGI_RS18540

19. (S)-3-Hydroxyisobutyryl-CoA hydro-lyase (rxn02949_c0), EC 4.2.1.17
   H2O + Methacrylyl-CoA ⇌ (S)-3-Hydroxyisobutyryl-CoA  (cytosol_0)
   Genes: BLGI_RS11825 or BLGI_RS00355

20. (S)-3-Hydroxyisobutyryl-CoA hydrolase (rxn03433_c0), EC 3.1.2.4
   H2O + (S)-3-Hydroxyisobutyryl-CoA → CoA + H+ + 3-Hydroxyisobutyrate  (cytosol_0)
   Genes: BLGI_RS14020

21. (2S,3S)-3-Hydroxy-2-methylbutanoyl-CoA hydro-liase (rxn02934_c0), EC 4.2.1.17
   2-methyl-3-hydroxy-butyryl-CoA ⇌ H2O + Tiglyl-CoA  (cytosol_0)
   Genes: (BLGI_RS00355 or BLGI_RS11825) or BLGI_RS07190

22. Methylmalonyl CoA CoA carbonylmutase (rxn00602_c0), EC 5.4.99.2
   L-methylmalonyl-CoA ⇌ Succinyl-CoA  (cytosol_0)
   Genes: BLGI_RS10810 or BLGI_RS18510